hydrogen to fumarate electron transfer in an organism or community that the file does not name
Subsystem of bin1 (pavan-kumar-s/community_modelling), a genome-scale metabolic model of an organism or community that the file does not name. It holds 5 reactions and 4 genes.

1. fumarate reductase, EC 1.3.5.1
   Fumarate + Menaquinol 8 → Succinate + Menaquinone 8  (cytosol)
   Genes: (NODE_3_500355_501068 or NODE_3_498573_500336 or NODE_7_152855_151212) and NODE_7_150429_150037

2. succinate dehydrogenase (menaquinol 7:0 proton), EC 1.3.5.1
   Fumarate [cytosol] + mql7 [extracellular space] ⇌ Succinate [cytosol] + Menaquinone 7 [extracellular space]
   Genes: (NODE_3_500355_501068 or NODE_3_498573_500336 or NODE_7_152855_151212) and NODE_7_150429_150037

3. fumarate reductase, EC 1.3.5.1
   Fumarate + 2-Demethylmenaquinol 8 → Succinate + 2-Demethylmenaquinone 8  (cytosol)
   Genes: (NODE_3_500355_501068 or NODE_3_498573_500336 or NODE_7_152855_151212) and NODE_7_150429_150037

4. fumarate reductase, EC 1.3.5.4
   Fumarate + Menaquinol6 → Succinate + Menaquinone6  (cytosol)
   Genes: (NODE_3_498573_500336 or NODE_7_152855_151212) and NODE_7_150429_150037

5. succinate dehydrogenase (methylmenaquinol 7: 0proton), EC 1.3.5.1
   Fumarate [cytosol] + methymenaquinol 7 [extracellular space] → Succinate [cytosol] + methylmenaquinone 7 [extracellular space]
   Genes: (NODE_3_500355_501068 or NODE_3_498573_500336 or NODE_7_152855_151212) and NODE_7_150429_150037